Carbon fixation pathways in prokaryotes in Streptococcus pneumoniae (strain ATCC BAA-255 / R6)
Subsystem of Path2Models BMID000000140307, a genome-scale metabolic model of Streptococcus pneumoniae (strain ATCC BAA-255 / R6). It holds 16 reactions and 25 genes.
The model assigns no subsystems; reactions are grouped by the KEGG pathway of their KEGG reaction, so a group may be only a fragment of its pathway. Arrows are two-way because the pipeline did not curate directions.

1. acetyl-CoA:phosphate acetyltransferase (MNXR4502_i), EC 2.3.1.8
   CoA + acetyl phosphate(2-) <=> acetyl-CoA(4-) + phosphate  (intracellular)
   Genes: spr1007 or MetaCyc_GJC8_1019_MONOMER

2. Acetyl-CoA:carbon-dioxide ligase (ADP-forming) (MNXR358_i), EC 6.4.1.2
   H(+) + malonyl-CoA(5-) + ADP + phosphate <=> acetyl-CoA(4-) + ATP + bicarbonate  (intracellular)
   Genes: spr0383 or spr0385 or spr0386 or spr0387

3. pyruvate:ferredoxin 2-oxidoreductase (CoA-acetylating) (MNXR56605_i), EC 1.2.7.-, 1.2.7.1
   H(+) + CO(2) + reduced ferredoxin + acetyl-CoA(4-) <=> CoA + oxidized ferredoxin + pyruvate  (intracellular)
   Genes: spr0232 or spr0415 or spr1048 or spr1049 or spr1050 or spr1051

4. 2-oxoglutarate:ferredoxin oxidoreductase (decarboxylating) (MNXR3972_i), EC 1.2.7.3
   2 H(+) + CO(2) + 2 reduced ferredoxin + succinyl-CoA(5-) <=> CoA + 2 oxidized ferredoxin + 2-oxoglutarate  (intracellular)
   Genes: spr1048

5. ATP:pyruvate,water phosphotransferase (MNXR4414_i), EC 2.7.9.2
   H2O + pyruvate + ATP <=> 2 H(+) + AMP + phosphoenolpyruvate + phosphate  (intracellular)
   Genes: spr0797

6. phosphate:oxaloacetate carboxy-lyase (adding phosphate;phosphoenolpyruvate-forming) (MNXR4381_i), EC 4.1.1.31
   H(+) + oxaloacetate + phosphate <=> CO(2) + H2O + phosphoenolpyruvate  (intracellular)
   Genes: spr0974

7. (3S)-3-carboxy-3-hydroxypropanoyl-CoA glyoxylate-lyase (acetyl-CoA-forming) (MNXR7109_i), EC 4.1.3.24
   acetyl-CoA(4-) + glyoxylate <=> (S)-malyl-CoA  (intracellular)

8. ATP:acetate phosphotransferase (MNXR390_i), EC 2.7.2.1, 2.7.2.15
   acetyl phosphate(2-) + ADP <=> acetate + ATP  (intracellular)
   Genes: spr1854 or MetaCyc_GJC8_1905_MONOMER

9. 5-methyltetrahydrofolate:NAD+ oxidoreductase (MNXR3644_i), EC 1.5.1.20
   H(+) + NADH(2-) + (6R)-5,10-methylenetetrahydrofolate <=> 5-methyltetrahydrofolate(2-) + NAD(+)  (intracellular)
   Genes: spr0515 or MetaCyc_GJC8_523_MONOMER

10. (S)-malate:NAD+ oxidoreductase (MNXR3464_i), EC 1.1.1.299, 1.1.1.37, 1.1.1.38
   H(+) + NADH(2-) + oxaloacetate <=> NAD(+) + (S)-malate  (intracellular)
   Genes: MetaCyc_GJC8_1111_MONOMER

11. (S)-malate hydro-lyase (fumarate-forming) (MNXR2338_i), EC 4.2.1.2
   H2O + fumarate(2-) <=> (S)-malate  (intracellular)

12. 5,10-methylenetetrahydrofolate:NADP+ oxidoreductase (MNXR3642_i), EC 1.5.1.5
   (6R)-5,10-methylenetetrahydrofolate + NADP(+) <=> (6R)-5,10-methenyltetrahydrofolate + NADPH  (intracellular)
   Genes: spr0729 or MetaCyc_GJC8_736_MONOMER

13. 5,10-Methenyltetrahydrofolate 5-hydrolase (decyclizing) (MNXR3641_i), EC 3.5.4.9, 6.3.4.3
   H2O + (6R)-5,10-methenyltetrahydrofolate <=> H(+) + 10-formyltetrahydrofolate(2-)  (intracellular)
   Genes: spr0729 or MetaCyc_GJC8_736_MONOMER

14. Formate:tetrahydrofolate ligase (ADP-forming) (MNXR2319_i), EC 3.5.4.9, 6.3.4.3
   ATP + formate + (6S)-5,6,7,8-tetrahydrofolate <=> 10-formyltetrahydrofolate(2-) + ADP + phosphate  (intracellular)
   Genes: spr1109 or spr0049 or spr0051 or MetaCyc_GJC8_1120_MONOMER

15. (S)-3-Hydroxybutanoyl-CoA hydro-lyase (MNXR1863_i), EC 4.2.1.-, 4.2.1.116, 4.2.1.17, 4.2.1.55
   H2O + crotonoyl-CoA(4-) <=> (S)-3-hydroxybutanoyl-CoA(4-)  (intracellular)

16. citrate hydro-lyase (cis-aconitate-forming) (MNXR443_i), EC 4.2.1.3, 4.2.1.4
   H2O + cis-aconitate(3-) <=> citrate  (intracellular)

Genes: spr1007, MetaCyc_GJC8_1019_MONOMER, spr1854, MetaCyc_GJC8_1905_MONOMER, spr0974, spr0383, spr0385, spr0386, spr0387, spr0515, MetaCyc_GJC8_523_MONOMER, spr0729, MetaCyc_GJC8_736_MONOMER, spr1109, spr0049, spr0051, MetaCyc_GJC8_1120_MONOMER, spr0232, spr0415, spr1048, spr1049, spr1050, spr1051, spr0797, MetaCyc_GJC8_1111_MONOMER